One subsystem of 1896975.0 (lanl/friendlyNets), a genome-scale metabolic model of Bacteroides sp. CAG:1060_57_27: 14 reactions and 17 genes.
The model file names no subsystems; reactions are grouped by the subsystem or pathway that their identifiers have in BiGG, VMH, KEGG or MetaCyc, so a group may be only a fragment of its pathway.

- H2O + 2 ATP + CO2 + NH3 -> 2 ADP + Phosphate + 3 H+ + Carbamoylphosphate in the cytosol. Carbon-dioxide:ammonia ligase (ADP-forming,carbamate-phosphorylating) (EC 6.3.4.16, 6.3.4.16-), encoded by OKZ01604.1.
- 2-Oxoglutarate + L-Alanine <-> Pyruvate + L-Glutamate in the cytosol. L-Alanine:2-oxoglutarate aminotransferase (EC 2.6.1.2), encoded by OKZ03488.1 or OKZ01403.1.
- L-Glutamine + D-fructose-6-phosphate <-> D-Glucosamine phosphate + L-Glutamate in the cytosol. L-glutamine:D-fructose-6-phosphate isomerase (deaminating) (EC 2.6.1.16), encoded by OKZ02955.1.
- ATP + NH3 + L-Glutamate -> ADP + Phosphate + L-Glutamine + H+ in the cytosol. L-Glutamate:ammonia ligase (ADP-forming) (EC 6.3.1.2), encoded by OKZ03652.1 or OKZ01378.1.
- H2O + L-Glutamine -> NH3 + L-Glutamate in the cytosol. L-Glutamine amidohydrolase (EC 3.5.1.2, 3.5.1.38, 6.3.5.4), encoded by OKZ01559.1 or OKZ01560.1 or OKZ01379.1.
- H2O + NADP + L-Glutamate <-> NADPH + NH3 + 2-Oxoglutarate + H+ in the cytosol. L-Glutamate:NADP+ oxidoreductase (deaminating) (EC 1.4.1.3, 1.4.1.4), encoded by OKZ01577.1 or OKZ02917.1 or OKZ02229.1.
- 2-Oxoglutarate + L-Aspartate <-> L-Glutamate + Oxaloacetate in the cytosol. L-Aspartate:2-oxoglutarate aminotransferase (EC 2.6.1.1), encoded by OKZ04449.1.
- NADP + 2 L-Glutamate <-> NADPH + 2-Oxoglutarate + L-Glutamine + H+ in the cytosol. L-Glutamate:NADP+ oxidoreductase (transaminating) (EC 1.4.1.13), encoded by OKZ02229.1.
- L-Glutamine + 6-O-phosphonato-beta-D-fructofuranose -> L-Glutamate + D-Glucosamine phosphate in the cytosol. L-glutamine:D-fructose-6-phosphate isomerase (deaminating) (EC 2.6.1.16), no gene assigned.
- NADH + L-Glutamate + H+ -> 2 H2O + NAD + 1-Pyrroline-5-carboxylate in the cytosol. (S)-1-pyrroline-5-carboxylate:NAD+ oxidoreductase (EC 1.5.1.12), no gene assigned.
- L-Argininosuccinate <-> L-Arginine + Fumarate in the cytosol. 2-(Nomega-L-arginino)succinate arginine-lyase (fumarate-forming) (EC 4.3.2.1), encoded by OKZ01561.1.
- ATP + NH3 + L-Aspartate -> L-Asparagine + PPi + AMP + 2 H+ in the cytosol. L-Aspartate:ammonia ligase (AMP-forming) (EC 6.3.1.1, 6.3.5.4), encoded by OKZ04027.1.
- H2O + L-Asparagine -> NH3 + L-Aspartate in the cytosol. L-Asparagine amidohydrolase (EC 3.5.1.1, 3.5.1.38), encoded by OKZ02269.1.
- Citrulline + ATP + L-Aspartate -> PPi + AMP + 2 H+ + L-Argininosuccinate in the cytosol. L-Citrulline:L-aspartate ligase (AMP-forming) (EC 6.3.4.5), encoded by OKZ01567.1.

Genes: OKZ03488.1, OKZ01403.1, OKZ01561.1, OKZ04027.1, OKZ02955.1, OKZ03652.1, OKZ01378.1, OKZ01604.1, OKZ01559.1, OKZ01560.1, OKZ01379.1, OKZ01577.1, OKZ02917.1, OKZ02229.1, OKZ04449.1, OKZ01567.1, OKZ02269.1

Subsystem: Alanine, aspartate and glutamate metabolism